One subsystem of Methanothermobacter_A_sp_ (MetabioinfomicsLab/Sanguineti_2025_code), a genome-scale metabolic model of an organism or community that the file does not name: 10 reactions and 4 genes.

1. (S)-malate:NAD+ oxidoreductase, EC 1.1.1.37
   NAD + L-Malate <=> H+ + NADH + Oxaloacetate  (cytosol)
   Genes: mca_mca_bin_63425_contig_68155_1123_2058

2. Isocitrate:NAD+ oxidoreductase (decarboxylating), EC 1.1.1.286, 1.1.1.41
   NAD + Isocitrate => CO2 + NADH + 2-Oxoglutarate  (cytosol)
   Genes: mca_mca_bin_63425_contig_68155_1129_2061

3. glycine synthase, EC 2.1.2.10
   NAD + Glycine + Tetrahydrofolate => CO2 + NADH + NH3 + 5-10-Methylenetetrahydrofolate  (cytosol)
   Genes: mca_mca_bin_63425_contig_85926_1991_780

4. isocitrate dehydrogenase (NAD+), EC 1.1.1.286, 1.1.1.41
   NAD + D-threo-Isocitric acid => CO2 + NADH + 2-Oxoglutarate  (cytosol)
   Genes: mca_mca_bin_63425_contig_68155_1129_2061

5. fumarate reductase, EC 1.3.5.1
   Fumarate + Menaquinol 8 => Succinate + Menaquinone 8  (cytosol)
   Genes: mca_mca_bin_63425_contig_74482_1459_8

6. fumarate reductase complex (i.e. FRD, involved in anaerobic respiration, repressed in aerobic respiration), EC 1.3.5.1
   Succinate + Ubiquinone-8 => Fumarate + Ubiquinol-8  (cytosol)
   Genes: mca_mca_bin_63425_contig_74482_1459_8

7. fumarate reductase, EC 1.3.5.1
   Fumarate + 2-Demethylmenaquinol 8 => Succinate + 2-Demethylmenaquinone 8  (cytosol)
   Genes: mca_mca_bin_63425_contig_74482_1459_8

8. Succinic dehydrogenase, EC 1.3.5.1
   Succinate + Ubiquinone-6 => Fumarate + Ubiquinol-6  (cytosol)
   Genes: mca_mca_bin_63425_contig_74482_1459_8

9. succinate dehydrogenase (menaquinol 7:0 proton), EC 1.3.5.1
   Fumarate [cytosol] + mql7 [extracellular space] <=> Succinate [cytosol] + Menaquinone 7 [extracellular space]
   Genes: mca_mca_bin_63425_contig_74482_1459_8

10. succinate dehydrogenase (methylmenaquinol 7: 0proton), EC 1.3.5.1
   Fumarate [cytosol] + methymenaquinol 7 [extracellular space] => Succinate [cytosol] + methylmenaquinone 7 [extracellular space]
   Genes: mca_mca_bin_63425_contig_74482_1459_8

Genes: mca_mca_bin_63425_contig_68155_1123_2058, mca_mca_bin_63425_contig_68155_1129_2061, mca_mca_bin_63425_contig_85926_1991_780, mca_mca_bin_63425_contig_74482_1459_8

Subsystem: seed.pwy348